A KEGG organism pathway
Organism: Staphylococcus aureus subsp. aureus JH9 (MRSA/VISA) (Prokaryotes > Bacteria > Bacilli > Staphylococcus)
Projected from a reference pathway through KEGG orthologs, so not all of it need apply to this organism.

Reactions
- Lactoyl-CoA => (S)-Lactate. Lactoyl-CoA + Acetate <=> (S)-Lactate + Acetyl-CoA (R05508, EC 2.8.3.1). Catalysed by propionate CoA-transferase: SaurJH9_0219.
- 3-Vinylcatechol => 2-Hydroxy-6-oxoocta-2,4,7-trienoate. 3-Vinylcatechol + Oxygen <=> 2-Hydroxy-6-oxoocta-2,4,7-trienoate (R05404, EC 1.13.11.2). Catalysed by catechol 2,3-dioxygenase: SaurJH9_1253, SaurJH9_2545.

This pathway is Styrene degradation - Staphylococcus aureus subsp. aureus JH9 (MRSA/VISA).
KEGG pathway saj00643
Class: Metabolism > Xenobiotics biodegradation and metabolism
